Biosynthesis of siderophore group nonribosomal peptides in Thermincola potens (strain JR)
Subsystem of Path2Models BMID000000141708, a genome-scale metabolic model of Thermincola potens (strain JR). It holds 1 reaction and 1 gene.
The model assigns no subsystems; reactions are grouped by the KEGG pathway of their KEGG reaction, so a group may be only a fragment of its pathway. Arrows are two-way because the pipeline did not curate directions.

1. chorismate hydroxymutase (MNXR3070_i), EC 5.4.4.2, 5.4.99.6
   chorismate(2-) <=> isochorismate(2-)  (intracellular)
   Genes: MetaCyc_GHIM_1648_MONOMER
   KEGG R01717